Quorum sensing - Synechocystis sp. PCC 6803 GT-S
KEGG pathway syy02024
Organism: Synechocystis sp. PCC 6803 GT-S (Prokaryotes > Bacteria > Cyanobacteriota > Synechocystis)
Projected from a reference pathway through KEGG orthologs, so not all of it need apply to this organism.
Class: Cellular Processes > Cellular community - prokaryotes

Genes:
gad (SYNGTS_0488): glutamate decarboxylase [K01580; EC 4.1.1.15]
trpE (SYNGTS_0112): anthranilate synthase component I [K01657; EC 4.1.3.27]
trpG (SYNGTS_2316): anthranilate synthase component II [K01658; EC 4.1.3.27]
slr1609 (SYNGTS_0448): long-chain-fatty-acid CoA ligase [K01897; EC 6.2.1.3]
sll1927 (SYNGTS_0672): peptide/nickel transport system ATP-binding protein [K02031]
sll1699 (SYNGTS_1164): peptide/nickel transport system substrate-binding protein [K02035]
slr1740 (SYNGTS_1204): peptide/nickel transport system substrate-binding protein [K02035]
slr0401 (SYNGTS_1960): putative spermidine/putrescine transport system substrate-binding protein [K02055]
secA (SYNGTS_2384): preprotein translocase subunit SecA [K03070; EC 7.4.2.8]
secE (SYNGTS_0847): preprotein translocase subunit SecE [K03073]
ycf47 (SYNGTS_2041): preprotein translocase subunit SecG [K03075]
secY (SYNGTS_0757): preprotein translocase subunit SecY [K03076]
ffh (SYNGTS_1731): signal recognition particle subunit SRP54 [K03106; EC 3.6.5.4]
ftsY (SYNGTS_1420): fused signal recognition particle receptor [K03110]
slr1471 (SYNGTS_1669): YidC/Oxa1 family membrane protein insertase [K03217]
ssr3341 (SYNGTS_1623): hypothetical protein [K03666]
slr1019 (SYNGTS_0576): hypothetical protein [K06998; EC 5.3.3.17]
sll1924 (SYNGTS_0686): CRP/FNR family transcriptional regulator, cyclic AMP receptor protein [K10914]
sll1371 (SYNGTS_1685): CRP/FNR family transcriptional regulator, cyclic AMP receptor protein [K10914]
ribG (SYNGTS_2332): riboflavin biosynthesis protein [K11752; EC 3.5.4.26, 1.1.1.193]
slr0535 (SYNGTS_2860): serine protease [K14645; EC 3.4.21.-]
